De Novo Triacylglycerol Biosynthesis TG(20:1(11Z)/15:0/22:4(7Z,10Z,13Z,16Z)) (PW137778)

Organism: Mus musculus
Category: Metabolic
Propagated by homology from PW023465

Summary:
A triglyceride (TG, triacylglycerol, TAG, or triacylglyceride) is an ester derived from glycerol and three fatty acids. Triglycerides are the main constituents of body fat in humans and other animals, as well as vegetable fat. They are also present in the blood to enable the bidirectional transference of adipose fat and blood glucose from the liver, and are a major component of human skin oils. (Wikipedia) De novo biosynthesis of triglycerides is also known as the phosphatidic acid pathway, and it is mainly associated with the liver and adipose tissue. All membrane-localized enzymes are coloured dark green in the image. First, dihydroxyacetone phosphate (or glycerone phosphate) from glycolysis is used by the cytosolic enzyme glycerol-3-phosphate dehydrogenase [NAD(+)] to synthesize sn-glycerol 3-phosphate. Second, the mitochondrial outer membrane enzyme glycerol-3-phosphate acyltransferase esterifies an acyl-group to the sn-1 position of sn-glycerol 3-phosphate to form 1-acyl-sn-glycerol 3-phosphate (lysophosphatidic acid or LPA). The next three steps are localized to the endoplasmic reticulum membrane. The enzyme 1-acyl-sn-glycerol-3-phosphate acyltransferase converts LPA into phosphatidic acid (1,2-diacyl-sn-glycerol 3-phosphate) by esterifying an acyl-group to the sn-2 position of the glycerol backbone. Next, magnesium-dependent phosphatidate phosphatase catalyzes the conversion of phosphatidic acid into diacylglycerol. Last, the enzyme diacylglycerol O-acyltransferase synthesizes triacylglycerol from diacylglycerol and a fatty acyl-CoA.

Reactions among these elements:
1. Dihydroxyacetone phosphate + NADH => Glycerol 3-phosphate + NAD; catalysed by Glycerol-3-phosphate dehydrogenase [NAD(+)], cytoplasmic (Gpd1)
2. Gondoyl-CoA + Glycerol 3-phosphate => Coenzyme A + LysoPA(20:1(11Z)/0:0); catalysed by Glycerol-3-phosphate acyltransferase (Gpam)
3. LysoPA(20:1(11Z)/0:0) + Pentadecanoyl-CoA => Coenzyme A + PA(20:1(11Z)/15:0); catalysed by 1-Acyl-sn-glycerol-3-phosphate acyltransferase
4. PA(20:1(11Z)/15:0) + Water => DG(20:1(11Z)/15:0/0:0) + Phosphate; catalysed by Phosphatidate phosphatase
5. DG(20:1(11Z)/15:0/0:0) + Adrenoyl-CoA => TG(20:1(11Z)/15:0/22:4(7Z,10Z,13Z,16Z)) + Coenzyme A; catalysed by Diacylglycerol O-acyltransferase

Proteins:
Glycerol-3-phosphate dehydrogenase [NAD(+)], cytoplasmic (Gpd1, P13707); Glycerol-3-phosphate dehydrogenase [NAD(+)], cytoplasmic (Gpd1, Q5DTS5); Glycerol-3-phosphate acyltransferase; 1-acyl-sn-glycerol-3-phosphate acyltransferase

Genes in the diagram:
Gpam, Agpat1, Lpin1, Dgat1

Metabolites:
Adrenoyl-CoA; Coenzyme A; DG(20:1(11Z)/15:0/0:0); Dihydroxyacetone phosphate; Glycerol 3-phosphate; Gondoyl-CoA; Hydrogen Ion; LysoPA(20:1(11Z)/0:0); NAD; NADH; PA(20:1(11Z)/15:0); Pentadecanoyl-CoA; Phosphate; TG(20:1(11Z)/15:0/22:4(7Z,10Z,13Z,16Z)); Water